One subsystem of Lactobacillus plantarum strain P22 (Tjmoutinho/Lactobacillus), a genome-scale metabolic model of Lactiplantibacillus plantarum: 4 reactions and 2 genes.
The model file names no subsystems; reactions are grouped by the subsystem or pathway that their identifiers have in BiGG, VMH, KEGG or MetaCyc, so a group may be only a fragment of its pathway.

1. rxn07875, EC 1.2.1.-, 1.2.1.86
   H2O + NAD + Geranial <-> NADH + 2 H+ + Geranic acid  (cytosol)
   Genes: 1590_._325_._peg_._2929

2. 3-hydroxy-3-(4-methylpent-3-en-1-yl)glutaryl-CoA acetate-lyase (7-methyl-3-oxooct-6-enoyl-CoA-forming), EC 4.1.3.26, 4.1.3.4
   3-Hydroxy-3-(4-methylpent-3-en-1-yl)glutaryl-CoA <-> Acetate + 7-Methyl-3-oxo-6-octenoyl-CoA  (cytosol)
   Genes: 1590_._325_._peg_._719

3. rxn07876, EC 1.2.1.-
   H2O + NAD + (R)-(+)-Citronellal <-> NADH + 2 H+ + Citronellate  (cytosol)
   Genes: 1590_._325_._peg_._2929

4. rxn07885, EC 1.2.1.-
   H2O + NAD + (S)-(-)-Citronellal <-> NADH + 2 H+ + Citronellate  (cytosol)
   Genes: 1590_._325_._peg_._2929

Subsystem: Geraniol degradation